Organism: Homo sapiens
Category: Metabolic

Reactions and transport
1. NADH + Dihydroxyacetone phosphate + Hydrogen Ion => NAD + Glycerol 3-phosphate; catalyst: Glycerol-3-phosphate dehydrogenase [NAD(+)], cytoplasmic (GPD1)
2. gamma-Linolenoyl-CoA + Glycerol 3-phosphate => Coenzyme A + LPA(18:3(6Z,9Z,12Z)/0:0); catalyst: Glycerol-3-phosphate acyltransferase 1, mitochondrial (GPAM)
3. LPA(18:3(6Z,9Z,12Z)/0:0) + gamma-Linolenoyl-CoA => Coenzyme A + PA(18:3(6Z,9Z,12Z)/18:3(6Z,9Z,12Z)); catalyst: 1-acyl-sn-glycerol-3-phosphate acyltransferase alpha (AGPAT1)
4. Water + PA(18:3(6Z,9Z,12Z)/18:3(6Z,9Z,12Z)) => DG(18:3(6Z,9Z,12Z)/18:3(6Z,9Z,12Z)/0:0) + Phosphate; catalyst: Phosphatidate phosphatase LPIN1 (LPIN1)
5. Eicosapentaenoyl-CoA + DG(18:3(6Z,9Z,12Z)/18:3(6Z,9Z,12Z)/0:0) => Coenzyme A + TG(18:3(6Z,9Z,12Z)/18:3(6Z,9Z,12Z)/20:5(5Z,8Z,11Z,14Z,17Z)); catalyst: Diacylglycerol O-acyltransferase 1 (DGAT1)

Linked pathways
Glycolysis via Dihydroxyacetone phosphate

Proteins
Glycerol-3-phosphate acyltransferase 1, mitochondrial (GPAM, Q9HCL2); Glycerol-3-phosphate dehydrogenase [NAD(+)], cytoplasmic (GPD1, P21695); 1-acyl-sn-glycerol-3-phosphate acyltransferase alpha (AGPAT1, Q99943); Diacylglycerol O-acyltransferase 1 (DGAT1, O75907); Phosphatidate phosphatase LPIN1 (LPIN1, Q14693)

Metabolites
Coenzyme A; DG(18:3(6Z,9Z,12Z)/18:3(6Z,9Z,12Z)/0:0); Dihydroxyacetone phosphate; Eicosapentaenoyl-CoA; Glycerol 3-phosphate; Hydrogen Ion; LPA(18:3(6Z,9Z,12Z)/0:0); NAD; NADH; PA(18:3(6Z,9Z,12Z)/18:3(6Z,9Z,12Z)); Phosphate; TG(18:3(6Z,9Z,12Z)/18:3(6Z,9Z,12Z)/20:5(5Z,8Z,11Z,14Z,17Z)); Water; gamma-Linolenoyl-CoA

Description
A triglyceride (TG, triacylglycerol, TAG, or triacylglyceride) is an ester derived from glycerol and three fatty acids. Triglycerides are the main constituents of body fat in humans and other animals, as well as vegetable fat. They are also present in the blood to enable the bidirectional transference of adipose fat and blood glucose from the liver, and are a major component of human skin oils. (Wikipedia) De novo biosynthesis of triglycerides is also known as the phosphatidic acid pathway, and it is mainly associated with the liver and adipose tissue. All membrane-localized enzymes are coloured dark green in the image. First, dihydroxyacetone phosphate (or glycerone phosphate) from glycolysis is used by the cytosolic enzyme glycerol-3-phosphate dehydrogenase [NAD(+)] to synthesize sn-glycerol 3-phosphate. Second, the mitochondrial outer membrane enzyme glycerol-3-phosphate acyltransferase esterifies an acyl-group to the sn-1 position of sn-glycerol 3-phosphate to form 1-acyl-sn-glycerol 3-phosphate (lysophosphatidic acid or LPA). The next three steps are localized to the endoplasmic reticulum membrane. The enzyme 1-acyl-sn-glycerol-3-phosphate acyltransferase converts LPA into phosphatidic acid (1,2-diacyl-sn-glycerol 3-phosphate) by esterifying an acyl-group to the sn-2 position of the glycerol backbone. Next, magnesium-dependent phosphatidate phosphatase catalyzes the conversion of phosphatidic acid into diacylglycerol. Last, the enzyme diacylglycerol O-acyltransferase synthesizes triacylglycerol from diacylglycerol and a fatty acyl-CoA.

References
PMID 18238778, PMID 21873652, PMID 16214399, PMID 8944226, PMID 24549054, PMID 7772607, PMID 14702039, PMID 17974005

Pathway: De Novo Triacylglycerol Biosynthesis TG(18:3(6Z,9Z,12Z)/18:3(6Z,9Z,12Z)/20:5(5Z,8Z,11Z,14Z,17Z)) (SMP0024608, PW025483)